Pathway: Riboflavin metabolism - Clostridium botulinum A ATCC 3502
KEGG pathway cbo00740
Organism: Clostridium botulinum A ATCC 3502 (Prokaryotes > Bacteria > Clostridia > Clostridium)
Projected from a reference pathway through KEGG orthologs, so not all of it need apply to this organism.
Only part of this genome's gene assignments is listed here.
Class: Metabolism > Metabolism of cofactors and vitamins

Riboflavin biosynthesis, plants and bacteria, GTP => riboflavin/FMN/FAD (module M00125, partly present):
1) GTP => 2,5-Diamino-6-(5-phospho-D-ribosylamino)pyrimidin-4(3H)-one. GTP + 4 H2O <=> Formate + 2,5-Diamino-6-(5-phospho-D-ribosylamino)pyrimidin-4(3H)-one + 2 Orthophosphate (R00425, EC 3.5.4.25). Catalysed by 3,4-dihydroxy 2-butanone 4-phosphate synthase / GTP cyclohydrolase II: ribA (CBO2864).
2) 2,5-Diamino-6-(5-phospho-D-ribosylamino)pyrimidin-4(3H)-one => 5-Amino-6-(5'-phosphoribosylamino)uracil. 2,5-Diamino-6-(5-phospho-D-ribosylamino)pyrimidin-4(3H)-one + H2O <=> 5-Amino-6-(5'-phosphoribosylamino)uracil + Ammonia (R03459, EC 3.5.4.26). Catalysed by diaminohydroxyphosphoribosylaminopyrimidine deaminase / 5-amino-6-(5-phosphoribosylamino)uracil reductase: ribD (CBO2866).
3) 5-Amino-6-(5'-phosphoribosylamino)uracil => 5-Amino-6-(5'-phospho-D-ribitylamino)uracil. 5-Amino-6-(5'-phospho-D-ribitylamino)uracil + NADP+ <=> 5-Amino-6-(5'-phosphoribosylamino)uracil + NADPH + H+ (R03458, EC 1.1.1.193). Catalysed by diaminohydroxyphosphoribosylaminopyrimidine deaminase / 5-amino-6-(5-phosphoribosylamino)uracil reductase: ribD.
4) 5-Amino-6-(5'-phospho-D-ribitylamino)uracil => 5-Amino-6-(1-D-ribitylamino)uracil. Reaction R07280.
5) New starting compound: D-Ribulose 5-phosphate => L-3,4-Dihydroxybutan-2-one 4-phosphate. D-Ribulose 5-phosphate <=> L-3,4-Dihydroxybutan-2-one 4-phosphate + Formate (R07281, EC 4.1.99.12). Catalysed by 3,4-dihydroxy 2-butanone 4-phosphate synthase: ribB (CBO2921); 3,4-dihydroxy 2-butanone 4-phosphate synthase / GTP cyclohydrolase II: ribA.
6) 5-Amino-6-(1-D-ribitylamino)uracil + L-3,4-Dihydroxybutan-2-one 4-phosphate => 6,7-Dimethyl-8-(D-ribityl)lumazine. 5-Amino-6-(1-D-ribitylamino)uracil + L-3,4-Dihydroxybutan-2-one 4-phosphate <=> 6,7-Dimethyl-8-(D-ribityl)lumazine + 2 H2O + Orthophosphate (R04457, EC 2.5.1.78). Catalysed by 6,7-dimethyl-8-ribityllumazine synthase: ribH (CBO2863).
7) 6,7-Dimethyl-8-(D-ribityl)lumazine => Riboflavin. 2 6,7-Dimethyl-8-(D-ribityl)lumazine <=> Riboflavin + 5-Amino-6-(1-D-ribitylamino)uracil (R00066, EC 2.5.1.9). Catalysed by riboflavin synthase: ribE (CBO2865).
8) Riboflavin => FMN. ATP + Riboflavin <=> ADP + FMN (R00549, EC 2.7.1.26). Catalysed by riboflavin kinase / FMN adenylyltransferase: CBO2415.
9) FMN => FAD. ATP + FMN <=> Diphosphate + FAD (R00161, EC 2.7.7.2). Catalysed by riboflavin kinase / FMN adenylyltransferase: CBO2415.

Further reactions:
* Dimethylallyl diphosphate => Dimethylallyl phosphate. Dimethylallyl diphosphate + H2O <=> Dimethylallyl phosphate + Orthophosphate (R12896, EC 3.6.1.-). Catalysed by ADP-ribose diphosphatase: CBO0474, nudF (CBO1867).
* Prenol => Dimethylallyl phosphate. Prenol + ATP <=> Dimethylallyl phosphate + ADP (R12897, EC 2.7.1.-). Catalysed by hydroxyethylthiazole kinase: thiM (CBO0450), CBO2253.
